Vitamin B12 metabolism in Bacillus cereus Q1
Subsystem of AGORA2 Bacillus cereus Q1, a genome-scale metabolic model of Bacillus cereus Q1, version 2.01. It holds 12 reactions and 10 genes.

1. Cobinamide adenyltransferase (CBIAT), EC 2.5.1.17
   ATP + Cobinamide + H+ ⇌ Adenosyl cobinamide + triphosphate(5-)  (cytosol)
   MetaNetX MNXR81868

2. Adenosyl cobinamide kinase (ADOCBIK), EC 2.7.1.156
   Adenosyl cobinamide + ATP → Adenosyl cobinamide phosphate + ADP + H+  (cytosol)
   MetaNetX MNXR81559

3. Adenosyl cobinamide phosphate guanyltransferase (ACBIPGT), EC 2.7.1.156
   Adenosyl cobinamide phosphate + GTP + H+ → Adenosine-GDP-cobinamide + Diphosphate  (cytosol)
   MetaNetX MNXR356

4. Adenosylcobalamin 5-phosphate synthase (ADOCBLS), EC 3.1.3.73
   Adenosine-GDP-cobinamide + N1-(alpha-D-ribosyl)-5,6-dimethylbenzimidazole → Adenosylcobalamin + GMP + H+  (cytosol)
   MetaNetX MNXR81563

5. precorrin-5 C1-methyltransferase (CPC5MT), EC 2.1.1.-
   S-Adenosyl-L-methionine + cobalt-precorrin 5 + H2O → Acetaldehyde + S-Adenosyl-L-homocysteine + cobalt-precorrin 6 + H+  (cytosol)
   Genes: BCQ_RS06435 or WP_000428846.1
   MetaNetX MNXR68569

6. S adenosyl L methionine precorrin 1 C methyltransferase (P1CM)
   S-Adenosyl-L-methionine + Precorrin 1 ⇌ S-Adenosyl-L-homocysteine + dihydrosirohydrochlorin  (cytosol)
   Genes: BCQ_RS10705 or BCQ_RS07585
   MetaNetX MNXR6043

7. S adenosyl L methionine uroporphyrinogen III C methyltransferase (UPP3MT3)
   S-Adenosyl-L-methionine + Uroporphyrinogen III ⇌ S-Adenosyl-L-homocysteine + H+ + Precorrin 1  (cytosol)
   Genes: BCQ_RS10705 or BCQ_RS07585
   MetaNetX MNXR5475

8. sirohydrochlorin dehydrogenase (NAD) (SHCHD2), EC 1.3.1.76, 2.1.1.107
   dihydrosirohydrochlorin + NAD+ → H+ + NADH + sirohydrochlorin  (cytosol)
   Genes: 361100.6.1436_2.peg or 361100.6.1438_1.peg or 361100.6.2073_1.peg or 361100.6.2075_2.peg
   MetaNetX MNXR69898

9. sirohydrochlorin ferrochelatase (SHCHF), EC 2.1.1.107, 1.3.1.76, 4.99.1.4
   Fe2+ + sirohydrochlorin → 3 H+ + Siroheme  (cytosol)
   MetaNetX MNXR69900

10. Oxygen Independent coproporphyrinogen-III oxidase (CPPPGO2), EC 1.3.99.22
   2 S-Adenosyl-L-methionine + Coproporphyrinogen III → 2 CO2 + 2 5-Deoxyadenosine + 2 L-methionine + Protoporphyrinogen IX  (cytosol)
   Genes: BCQ_RS04845
   MetaNetX MNXR1273

11. cob(I)yrinic acid a,c-diamide adenosyltransferase (CYRDAAT), EC 2.5.1.17
   ATP + Cob(I)yrinate a,c diamide + H+ → Adenosyl cobyrinate diamide + triphosphate(5-)  (cytosol)
   Genes: 361100.6.1487_31.peg
   MetaNetX MNXR82082

12. alpha-ribazole 5-phosphate phosphatase (RZ5PP), EC 3.1.3.-
   N1-(5-Phospho-alpha-D-ribosyl)-5,6-dimethylbenzimidazole + H2O → phosphate + N1-(alpha-D-ribosyl)-5,6-dimethylbenzimidazole  (cytosol)
   MetaNetX MNXR4671

Genes: BCQ_RS06435, WP_000428846.1, BCQ_RS04845, 361100.6.1487_31.peg, BCQ_RS10705, BCQ_RS07585, 361100.6.1436_2.peg, 361100.6.1438_1.peg, 361100.6.2073_1.peg, 361100.6.2075_2.peg